One subsystem of Recon3D_copy (cdanielmachado/fluxbound), a genome-scale metabolic model of Homo sapiens: 3 reactions and 4 genes.
The model file names no subsystems; reactions are grouped by the subsystem or pathway that their identifiers have in BiGG, VMH, KEGG or MetaCyc, so a group may be only a fragment of its pathway.

1. ATP:pantothenate 4-phosphotransferase Pantothenate and CoA biosynthesis EC:2.7.1.33, EC 2.7.1.34
   ATP + Pantetheine -> ADP + H+ + Pantetheine 4'-phosphate  (mitochondria)
   Genes: PANK3 or PANK2 or PANK1 or PANK4
   Rhea 22474, 22473; KEGG R02971; MetaNetX MNXR95885

2. Pyrophasphatase (dephospho-CoA, extracellular), EC 3.6.1.9
   Dephospho-CoA + H2O -> AMP + 2 H+ + Pantetheine 4'-phosphate  (extracellular space)
   KEGG R03036; MetaNetX MNXR97763

3. Phosphatase, Extracellular, EC 3.1.3.-
   H2O + Pantetheine 4'-phosphate -> Phosphate + Pantetheine  (extracellular space)
   KEGG R10748; MetaNetX MNXR102343

Subsystem: COA SYNTHESIS